Metabolic pathways - Hydrogenophaga crassostreae (part 8 of 9)
KEGG pathway hyl01100
Organism: Hydrogenophaga crassostreae (Prokaryotes > Bacteria > Betaproteobacteria > Hydrogenophaga)
Projected from a reference pathway through KEGG orthologs, so not all of it need apply to this organism.
Only part of this genome's gene assignments is listed here.

Further reactions:
- L-Homocysteine <=> L-Methionine. S-Methyl-L-methionine + L-Homocysteine <=> 2 L-Methionine (R11063, EC 2.1.1.10). Catalysed by homocysteine S-methyltransferase: LPB072_00065.
- meso-2,6-Diaminoheptanedioate <=> UDP-N-acetylmuramoyl-L-alanyl-gamma-D-glutamyl-meso-2,6-diaminopimelate. ATP + UDP-N-acetylmuramoyl-L-alanyl-D-glutamate + meso-2,6-Diaminoheptanedioate <=> ADP + Orthophosphate + UDP-N-acetylmuramoyl-L-alanyl-gamma-D-glutamyl-meso-2,6-diaminopimelate (R02788, EC 6.3.2.13). Catalysed by UDP-N-acetylmuramoyl-L-alanyl-D-glutamate--2,6-diaminopimelate ligase: LPB072_20935.
- UDP-N-acetylmuramoyl-L-alanyl-gamma-D-glutamyl-meso-2,6-diaminopimelate <=> UDP-N-acetylmuramoyl-L-alanyl-D-glutamyl-6-carboxy-L-lysyl-D-alanyl-D-alanine. ATP + UDP-N-acetylmuramoyl-L-alanyl-gamma-D-glutamyl-meso-2,6-diaminopimelate + D-Alanyl-D-alanine <=> ADP + Orthophosphate + UDP-N-acetylmuramoyl-L-alanyl-D-glutamyl-6-carboxy-L-lysyl-D-alanyl-D-alanine (R04617, EC 6.3.2.10). Catalysed by UDP-N-acetylmuramoyl-tripeptide--D-alanyl-D-alanine ligase: LPB072_20930.
- UDP-N-acetylmuramoyl-L-alanyl-D-glutamyl-6-carboxy-L-lysyl-D-alanyl-D-alanine <=> Undecaprenyl-diphospho-N-acetylmuramoyl-L-alanyl-D-glutamyl-meso-2,6-diaminopimeloyl-D-alanyl-D-alanine. UDP-N-acetylmuramoyl-L-alanyl-D-glutamyl-6-carboxy-L-lysyl-D-alanyl-D-alanine + di-trans,poly-cis-Undecaprenyl phosphate <=> UMP + Undecaprenyl-diphospho-N-acetylmuramoyl-L-alanyl-D-glutamyl-meso-2,6-diaminopimeloyl-D-alanyl-D-alanine (R05630, EC 2.7.8.13). Catalysed by phospho-N-acetylmuramoyl-pentapeptide-transferase: LPB072_20925.
- Undecaprenyl-diphospho-N-acetylmuramoyl-L-alanyl-D-glutamyl-meso-2,6-diaminopimeloyl-D-alanyl-D-alanine <=> Undecaprenyl-diphospho-N-acetylmuramoyl-(N-acetylglucosamine)-L-alanyl-D-glutamyl-meso-2,6-diaminopimeloyl-D-alanyl-D-alanine. Undecaprenyl-diphospho-N-acetylmuramoyl-L-alanyl-D-glutamyl-meso-2,6-diaminopimeloyl-D-alanyl-D-alanine + UDP-N-acetyl-alpha-D-glucosamine <=> Undecaprenyl-diphospho-N-acetylmuramoyl-(N-acetylglucosamine)-L-alanyl-D-glutamyl-meso-2,6-diaminopimeloyl-D-alanyl-D-alanine + UDP (R05032, EC 2.4.1.227). Catalysed by UDP-N-acetylglucosamine--N-acetylmuramyl-(pentapeptide) pyrophosphoryl-undecaprenol N-acetylglucosamine transferase: LPB072_20910.
- Sucrose <=> D-Glucose + D-Fructose. Sucrose + H2O <=> D-Fructose + D-Glucose (R00801, EC 3.2.1.20). Catalysed by alpha-glucosidase: LPB072_14860.
- Cellobiose <=> D-Glucose. Cellobiose + H2O <=> 2 D-Glucose (R00306, EC 3.2.1.21). Catalysed by beta-glucosidase: LPB072_14855.
- Cellodextrin <=> Cellobiose. Cellodextrin + (n-2) H2O <=> (n-2) D-Glucose + Cellobiose (R02887, EC 3.2.1.21). Catalysed by beta-glucosidase: LPB072_14855.
- beta-D-Glucoside <=> D-Glucose. beta-D-Glucoside + H2O <=> D-Glucose + ROH (R03527, EC 3.2.1.21). Catalysed by beta-glucosidase: LPB072_14855.
- D-Glucuronolactone <=> D-Glucarate. D-Glucuronolactone + NAD+ + 2 H2O <=> D-Glucarate + NADH + H+ (R02957, EC 1.2.1.3). Catalysed by aldehyde dehydrogenase (NAD+): LPB072_04155, LPB072_14540, LPB072_20180.
- D-Glucarate <=> 5-Dehydro-4-deoxy-D-glucarate. D-Glucarate <=> 5-Dehydro-4-deoxy-D-glucarate + H2O (R02752, EC 4.2.1.40). Catalysed by glucarate dehydratase: LPB072_22695, LPB072_22720.
- 2,5-Dioxopentanoate <=> 2-Oxoglutarate. 2,5-Dioxopentanoate + NAD+ + H2O <=> 2-Oxoglutarate + NADH + H+ (R11768, EC 1.2.1.-). Catalysed by alpha-ketoglutaric semialdehyde dehydrogenase: LPB072_19540.
- D-Glucarate <=> 2-Dehydro-3-deoxy-D-glucarate. D-Glucarate <=> 2-Dehydro-3-deoxy-D-glucarate + H2O (R08056, EC 4.2.1.40). Catalysed by glucarate dehydratase: LPB072_22695, LPB072_22720.
- O-Succinyl-L-homoserine <=> L-Homocysteine. O-Succinyl-L-homoserine + Hydrogen sulfide <=> L-Homocysteine + Succinate (R01288, EC 2.5.1.-). Catalysed by O-succinylhomoserine sulfhydrylase: LPB072_05475.
- Indole-3-acetaldehyde <=> Indole-3-acetate. Indole-3-acetaldehyde + NAD+ + H2O <=> Indole-3-acetate + NADH + H+ (R02678, EC 1.2.1.3). Catalysed by aldehyde dehydrogenase (NAD+): LPB072_04155, LPB072_14540, LPB072_20180.
- (Indol-3-yl)acetamide <=> Indole-3-acetate. (Indol-3-yl)acetamide + H2O <=> Indole-3-acetate + Ammonia (R03096, EC 3.5.1.4). Catalysed by amidase: LPB072_06675.
- Benzoyl-CoA <=> Benzoate. ATP + Benzoate + CoA <=> AMP + Diphosphate + Benzoyl-CoA (R01422, EC 6.2.1.25). Catalysed by benzoate-CoA ligase: LPB072_05870.
- 4-Hydroxybenzoyl-CoA <=> 4-Hydroxybenzoate. 4-Hydroxybenzoyl-CoA + H2O <=> 4-Hydroxybenzoate + CoA (R01301, EC 3.1.2.23). Catalysed by 4-hydroxybenzoyl-CoA thioesterase: LPB072_16190.
- 3-Oxoadipyl-CoA <=> 3-Oxoadipate. Succinyl-CoA + 3-Oxoadipate <=> Succinate + 3-Oxoadipyl-CoA (R02990, EC 2.8.3.6). Catalysed by 3-oxoadipate CoA-transferase, alpha subunit: LPB072_14565.
- L-Formylkynurenine <=> Formylanthranilate. L-Formylkynurenine + H2O <=> Formylanthranilate + L-Alanine (R03936, EC 3.7.1.3). Catalysed by kynureninase: LPB072_15655.
- Formylanthranilate <=> Anthranilate. Formylanthranilate + H2O <=> Formate + Anthranilate (R00988, EC 3.5.1.9). Catalysed by arylformamidase: LPB072_15650.
- Anthranilate <=> L-Kynurenine. L-Kynurenine + H2O <=> Anthranilate + L-Alanine (R00987, EC 3.7.1.3). Catalysed by kynureninase: LPB072_15655.
- 3-Hydroxyanthranilate <=> Cinnavalininate. 2 3-Hydroxyanthranilate + 4 Oxygen <=> Cinnavalininate + 2 Superoxide + 2 Hydrogen peroxide + 2 H+ (R02670, EC 1.11.1.21). Catalysed by catalase-peroxidase: LPB072_20735.
- Nicotinate D-ribonucleotide <=> Nicotinate D-ribonucleoside. Nicotinate D-ribonucleotide + H2O <=> Nicotinate D-ribonucleoside + Orthophosphate (R03346, EC 3.1.3.5). Catalysed by 5'-nucleotidase: LPB072_02995; 5'/3'-nucleotidase: LPB072_13930.
- NAD+ <=> NADP+. ATP + NAD+ <=> ADP + NADP+ (R00104, EC 2.7.1.23). Catalysed by NAD+ kinase: LPB072_18585.
- NAD+ <=> Nicotinamide. NAD+ + Histone N6-acetyl-L-lysine + H2O <=> Nicotinamide + Histone-L-lysine + O-Acetyl-ADP-ribose + H+ (R10633, EC 2.3.1.286). Catalysed by NAD-dependent protein deacetylase/lipoamidase: LPB072_10920.
- NAD+ <=> Nicotinamide. NAD+ + Protein N6-acetyl-L-lysine + H2O <=> Nicotinamide + Protein lysine + O-Acetyl-ADP-ribose + H+ (R10634, EC 2.3.1.286). Catalysed by NAD-dependent protein deacetylase/lipoamidase: LPB072_10920.
- NAD+ <=> NADP+. NADPH + NAD+ + H+ <=> NADP+ + NADH + H+ (R13176, EC 7.1.1.1). Catalysed by proton-translocating NAD(P)+ transhydrogenase subunit alpha: LPB072_02360; proton-translocating NAD(P)+ transhydrogenase subunit beta: pntB (LPB072_02365).
- dGDP <=> dGTP. dGTP + Pyruvate <=> dGDP + Phosphoenolpyruvate (R01858, EC 2.7.1.40). Catalysed by pyruvate kinase: LPB072_21820.
- dGDP <=> dGMP. ATP + dGMP <=> ADP + dGDP (R02090, EC 2.7.4.8). Catalysed by guanylate kinase: LPB072_05265.
- L-Alanine <=> D-Alanine (R00401, EC 5.1.1.1). Catalysed by alanine racemase: LPB072_01125.
- 2,3-Dihydroxytoluene <=> 2-Hydroxy-6-keto-2,4-heptadienoate. 2,3-Dihydroxytoluene + Oxygen <=> 2-Hydroxy-6-keto-2,4-heptadienoate (R04089, EC 1.13.11.2). Catalysed by catechol 2,3-dioxygenase: LPB072_18160.
- Formate <=> CO2. Formate + NAD+ <=> H+ + CO2 + NADH (R00519, EC 1.17.1.9). Catalysed by formate dehydrogenase major subunit: LPB072_06740; formate dehydrogenase subunit delta: LPB072_06750.
- 4-Guanidinobutanamide <=> 4-Guanidinobutanoate. 4-Guanidinobutanamide + H2O <=> 4-Guanidinobutanoate + Ammonia (R03180, EC 3.5.1.4). Catalysed by amidase: LPB072_06675.
- 4-Guanidinobutanoate <=> 4-Aminobutanoate. 4-Guanidinobutanoate + H2O <=> 4-Aminobutanoate + Urea (R01990, EC 3.5.3.7). Catalysed by guanidinobutyrase: LPB072_08445.
- 4-Guanidinobutanal <=> 4-Guanidinobutanoate. 4-Guanidinobutanal + NAD+ + H2O <=> 4-Guanidinobutanoate + NADH + H+ (R03177, EC 1.2.1.54). Catalysed by 4-guanidinobutyraldehyde dehydrogenase / NAD-dependent aldehyde dehydrogenase: LPB072_00460, LPB072_14535.
- D-Arginine <=> 5-Guanidino-2-oxopentanoate. D-Arginine + 2-Oxo acid <=> 5-Guanidino-2-oxopentanoate + D-Amino acid (R02924, EC 2.6.1.21). Catalysed by D-alanine transaminase: LPB072_03275.
- Indole <=> L-Tryptophan. L-Serine + Indole <=> L-Tryptophan + H2O (R00674, EC 4.2.1.20). Catalysed by tryptophan synthase alpha chain: LPB072_16715; tryptophan synthase beta chain: LPB072_16710.
- Pyridoxal phosphate <=> Pyridoxamine phosphate. Pyridoxamine phosphate + H2O + Oxygen <=> Pyridoxal phosphate + Ammonia + Hydrogen peroxide (R00277, EC 1.4.3.5). Catalysed by pyridoxamine 5'-phosphate oxidase: LPB072_15510.
- D-Gluconic acid <=> D-Glucono-1,5-lactone. D-Glucono-1,5-lactone + H2O <=> D-Gluconic acid (R01519, EC 3.1.1.17). Catalysed by gluconolactonase: LPB072_00900.
- O-Phospho-L-serine <=> L-Cysteine. O-Phospho-L-serine + Hydrogen sulfide <=> L-Cysteine + Orthophosphate (R07274, EC 2.5.1.47). Catalysed by cysteine synthase: LPB072_10980.
- Thymine <=> Thymidine. Thymidine + Orthophosphate <=> Thymine + 2-Deoxy-D-ribose 1-phosphate (R01570, EC 2.4.2.2, 2.4.2.4). Catalysed by thymidine phosphorylase: LPB072_09700; purine/pyrimidine-nucleoside phosphorylase: LPB072_05400.
- Thymidine <=> dTMP. dTMP + H2O <=> Thymidine + Orthophosphate (R01569, EC 3.1.3.5). Catalysed by 5'-nucleotidase: LPB072_02995; 5'/3'-nucleotidase: LPB072_13930.
- Toluene <=> o-Cresol. Toluene + Oxygen + NADH + H+ <=> o-Cresol + NAD+ + H2O (R03560, EC 1.14.13.243). Catalysed by phenol/toluene 2-monooxygenase (NADH) P3/A3: LPB072_18140; phenol/toluene 2-monooxygenase (NADH) P1/A1: LPB072_18130; phenol/toluene 2-monooxygenase (NADH) P2/A2: LPB072_18135; phenol/toluene 2-monooxygenase (NADH) P4/A4: LPB072_18145; phenol/toluene 2-monooxygenase (NADH) P5/A5: LPB072_18150; phenol/toluene 2-monooxygenase (NADH) P0/A0: LPB072_18125.
- o-Cresol <=> 2,3-Dihydroxytoluene. o-Cresol + Oxygen + NADH + H+ <=> 2,3-Dihydroxytoluene + NAD+ + H2O (R03608, EC 1.14.13.243). Catalysed by phenol/toluene 2-monooxygenase (NADH) P3/A3: LPB072_18140; phenol/toluene 2-monooxygenase (NADH) P1/A1: LPB072_18130; phenol/toluene 2-monooxygenase (NADH) P2/A2: LPB072_18135; phenol/toluene 2-monooxygenase (NADH) P4/A4: LPB072_18145; phenol/toluene 2-monooxygenase (NADH) P5/A5: LPB072_18150; phenol/toluene 2-monooxygenase (NADH) P0/A0: LPB072_18125.
- Pimeloyl-CoA <=> 6-Carboxyhex-2-enoyl-CoA. Pimeloyl-CoA + NAD+ <=> 6-Carboxyhex-2-enoyl-CoA + NADH + H+ (R05311, EC 1.3.1.62). Catalysed by pimeloyl-CoA dehydrogenase large subunit: LPB072_05620; pimeloyl-CoA dehydrogenase small subunit: LPB072_05615.
- 3-Hydroxypimeloyl-CoA <=> 3-Oxopimeloyl-CoA. 3-Hydroxypimeloyl-CoA + NAD+ <=> 3-Oxopimeloyl-CoA + NADH + H+ (R05305, EC 1.1.1.35). Catalysed by 3-hydroxyacyl-CoA dehydrogenase / enoyl-CoA hydratase / 3-hydroxybutyryl-CoA epimerase: LPB072_10960; 3-hydroxyacyl-CoA dehydrogenase: LPB072_04210, LPB072_04270, LPB072_21360.
- 3-Oxopimeloyl-CoA <=> Glutaryl-CoA. 3-Oxopimeloyl-CoA + CoA <=> Glutaryl-CoA + Acetyl-CoA (R05586, EC 2.3.1.16). Catalysed by acetyl-CoA acyltransferase: LPB072_04205, LPB072_04275, LPB072_15365, LPB072_21350.
- Biotin <=> Biotinyl-5'-AMP. ATP + Biotin <=> Diphosphate + Biotinyl-5'-AMP (R01074, EC 6.3.4.15). Catalysed by BirA family transcriptional regulator, biotin operon repressor / biotin---[acetyl-CoA-carboxylase] ligase: LPB072_22565.
- Biotinyl-5'-AMP <=> Holo-[carboxylase]. Biotinyl-5'-AMP + Apo-[carboxylase] <=> AMP + Holo-[carboxylase] (R05145, EC 6.3.4.15). Catalysed by BirA family transcriptional regulator, biotin operon repressor / biotin---[acetyl-CoA-carboxylase] ligase: LPB072_22565.
- Urea <=> Urea-1-carboxylate. ATP + Urea + HCO3- <=> ADP + Orthophosphate + Urea-1-carboxylate (R00774, EC 6.3.4.6). Catalysed by urea/guanidine carboxylase: LPB072_00810.
- Urea <=> HCO3-. Urea + 2 H2O <=> HCO3- + 2 Ammonia (R13420, EC 3.5.1.5). Catalysed by urease subunit alpha: LPB072_05765; urease subunit beta: LPB072_05770; urease subunit gamma: LPB072_05775.
- HCO3- <=> CO2. HCO3- + H+ <=> CO2 + H2O (R10092, EC 4.2.1.1). Catalysed by carbonic anhydrase: LPB072_20400, LPB072_21985; carbonic anhydrase: LPB072_20015; carbonic anhydrase: LPB072_13855.
- Maltose <=> D-Glucose. Maltose + H2O <=> 2 D-Glucose (R00028, EC 3.2.1.20). Catalysed by alpha-glucosidase: LPB072_14860.
- Tetrahydrobiopterin <=> 4a-Hydroxytetrahydrobiopterin. L-Phenylalanine + Tetrahydrobiopterin + Oxygen <=> L-Tyrosine + 4a-Hydroxytetrahydrobiopterin (R07211, EC 1.14.16.1). Catalysed by phenylalanine-4-hydroxylase: LPB072_20600.
- 4a-Hydroxytetrahydrobiopterin <=> Dihydrobiopterin. 4a-Hydroxytetrahydrobiopterin <=> Dihydrobiopterin + H2O (R04734, EC 4.2.1.96). Catalysed by 4a-hydroxytetrahydrobiopterin dehydratase: LPB072_06975.
- Tetrahydrobiopterin <=> 7,8-Dihydrobiopterin. Tetrahydrobiopterin + NADP+ <=> 7,8-Dihydrobiopterin + NADPH + H+ (R11765, EC 1.5.1.3). Catalysed by dihydrofolate reductase: LPB072_09245.
- L-Ornithine <=> L-Proline. L-Ornithine <=> L-Proline + Ammonia (R00671, EC 4.3.1.12). Catalysed by ornithine cyclodeaminase: LPB072_04060.
- O-Acetyl-L-serine <=> S-Sulfo-L-cysteine. O-Acetyl-L-serine + Thiosulfate <=> S-Sulfo-L-cysteine + Acetate (R03132, EC 2.5.1.144). Catalysed by S-sulfo-L-cysteine synthase (O-acetyl-L-serine-dependent): LPB072_19000.
- Naringenin <=> Naringenin 7-O-beta-D-glucoside. Naringenin 7-O-beta-D-glucoside + H2O <=> Naringenin + beta-D-Glucose (R13081, EC 3.2.1.21). Catalysed by beta-glucosidase: LPB072_14855.
- Ectoine <=> 5-Hydroxyectoine. Ectoine + 2-Oxoglutarate + Oxygen <=> 5-Hydroxyectoine + Succinate + CO2 (R08050, EC 1.14.11.55). Catalysed by ectoine hydroxylase: LPB072_16115.
- (S)-4-Hydroxymandelonitrile <=> Dhurrin. Dhurrin + H2O <=> (S)-4-Hydroxymandelonitrile + beta-D-Glucose (R10035, EC 3.2.1.21). Catalysed by beta-glucosidase: LPB072_14855.
- Reduced FMN <=> Prenylated FMNH2. Dimethylallyl phosphate + Reduced FMN <=> Prenylated FMNH2 + Orthophosphate (R11225, EC 2.5.1.129). Catalysed by flavin prenyltransferase: LPB072_22080.
- 2-Hydroxy-5-carboxymethylmuconate semialdehyde <=> 5-Carboxymethyl-2-hydroxymuconate. 2-Hydroxy-5-carboxymethylmuconate semialdehyde + NADP+ + H2O <=> 5-Carboxymethyl-2-hydroxymuconate + NADPH + H+ (R04419, EC 1.1.1.312). Catalysed by 2-hydroxy-4-carboxymuconate semialdehyde hemiacetal dehydrogenase: LPB072_16060.
- 2-Hydroxyhepta-2,4-dienedioate <=> 2,4-Dihydroxyhept-2-enedioate. 2-Hydroxyhepta-2,4-dienedioate + H2O <=> 2,4-Dihydroxyhept-2-enedioate (R06897, EC 4.2.1.-). Catalysed by 2-oxo-hept-3-ene-1,7-dioate hydratase: LPB072_01800.
- 2-Oxohept-3-enedioate <=> 2,4-Dihydroxyhept-2-enedioate. 2-Oxohept-3-enedioate + H2O <=> 2,4-Dihydroxyhept-2-enedioate (R04132, EC 4.2.1.-). Catalysed by 2-oxo-hept-3-ene-1,7-dioate hydratase: LPB072_01800.
- S-(Hydroxymethyl)glutathione <=> S-Formylglutathione. S-(Hydroxymethyl)glutathione + NAD+ <=> S-Formylglutathione + NADH + H+ (R06983, EC 1.1.1.284). Catalysed by S-(hydroxymethyl)glutathione dehydrogenase / alcohol dehydrogenase: LPB072_05950, LPB072_16510.
- S-Formylglutathione <=> Formate. S-Formylglutathione + H2O <=> Formate + Glutathione (R00527, EC 3.1.2.12). Catalysed by S-formylglutathione hydrolase: LPB072_16505.
- D-Galacturonate <=> D-Galactaro-1,5-lactone. D-Galacturonate + NAD+ <=> D-Galactaro-1,5-lactone + NADH + H+ (R10841, EC 1.1.1.203). Catalysed by uronate dehydrogenase: LPB072_22740.
- Molybdoenzyme molybdenum cofactor <=> Guanylyl molybdenum cofactor. Molybdoenzyme molybdenum cofactor + GTP <=> Guanylyl molybdenum cofactor + Diphosphate (R11581, EC 2.7.7.77). Catalysed by molybdenum cofactor guanylyltransferase: LPB072_09895.
- 5-Oxoproline <=> L-Glutamate. ATP + 5-Oxoproline + 2 H2O <=> ADP + Orthophosphate + L-Glutamate (R00251, EC 3.5.2.9). Catalysed by 5-oxoprolinase (ATP-hydrolysing) subunit A: LPB072_00115, LPB072_00825.
- Propanoate <=> Propanoyl-CoA. ATP + Propanoate + CoA <=> AMP + Diphosphate + Propanoyl-CoA (R00925, EC 6.2.1.1, 6.2.1.17). Catalysed by acetyl-CoA synthetase: LPB072_05340, LPB072_13390; propionyl-CoA synthetase: LPB072_10690.
- Propanoate <=> Propanoyl phosphate. ATP + Propanoate <=> ADP + Propanoyl phosphate (R01353, EC 2.7.2.1). Catalysed by acetate kinase: LPB072_21840.
- D-Tagatose 6-phosphate <=> D-Tagatose 1,6-bisphosphate. D-Tagatose 6-phosphate + ATP <=> D-Tagatose 1,6-bisphosphate + ADP (R03236, EC 2.7.1.11). Catalysed by 6-phosphofructokinase 2: LPB072_22625; ATP-dependent phosphofructokinase / diphosphate-dependent phosphofructokinase: LPB072_18860.
- D-Tagatose 6-phosphate <=> D-Tagatose 1,6-bisphosphate. CTP + D-Tagatose 6-phosphate <=> CDP + D-Tagatose 1,6-bisphosphate (R03237, EC 2.7.1.11). Catalysed by 6-phosphofructokinase 2: LPB072_22625.
- D-Tagatose 6-phosphate <=> D-Tagatose 1,6-bisphosphate. UTP + D-Tagatose 6-phosphate <=> UDP + D-Tagatose 1,6-bisphosphate (R03238, EC 2.7.1.11). Catalysed by 6-phosphofructokinase 2: LPB072_22625.
- D-Tagatose 6-phosphate <=> D-Tagatose 1,6-bisphosphate. ITP + D-Tagatose 6-phosphate <=> IDP + D-Tagatose 1,6-bisphosphate (R03239, EC 2.7.1.11). Catalysed by 6-phosphofructokinase 2: LPB072_22625.
- myo-Inositol 4-phosphate <=> myo-Inositol. myo-Inositol 4-phosphate + H2O <=> myo-Inositol + Orthophosphate (R01186, EC 3.1.3.25). Catalysed by myo-inositol-1(or 4)-monophosphatase: LPB072_17380.
- 4-Aminobutyraldehyde <=> 4-Aminobutanoate. 4-Aminobutyraldehyde + NADP+ + H2O <=> 4-Aminobutanoate + NADPH + H+ (R01986, EC 1.2.1.3). Catalysed by aldehyde dehydrogenase (NAD+): LPB072_04155, LPB072_14540, LPB072_20180.
- 4-Aminobutyraldehyde <=> 4-Aminobutanoate. 4-Aminobutyraldehyde + NAD+ + H2O <=> 4-Aminobutanoate + NADH + H+ (R02549, EC 1.2.1.3, 1.2.1.-). Catalysed by aldehyde dehydrogenase (NAD+): LPB072_04155, LPB072_14540, LPB072_20180; 4-guanidinobutyraldehyde dehydrogenase / NAD-dependent aldehyde dehydrogenase: LPB072_00460, LPB072_14535.
- Putrescine <=> 4-Aminobutyraldehyde. Putrescine + Pyruvate <=> 4-Aminobutyraldehyde + L-Alanine (R08714, EC 2.6.1.113). Catalysed by putrescine---pyruvate transaminase: LPB072_00430.
- 5-Hydroxy-N-formylkynurenine <=> 5-Hydroxykynurenine. 5-Hydroxy-N-formylkynurenine + H2O <=> 5-Hydroxykynurenine + Formate (R04911, EC 3.5.1.9). Catalysed by arylformamidase: LPB072_15650.
- 3,4-Dihydroxymandelaldehyde <=> 3,4-Dihydroxyphenylethyleneglycol. 3,4-Dihydroxyphenylethyleneglycol + NAD+ <=> 3,4-Dihydroxymandelaldehyde + NADH + H+ (R04880, EC 1.1.1.1). Catalysed by S-(hydroxymethyl)glutathione dehydrogenase / alcohol dehydrogenase: LPB072_05950, LPB072_16510.
- Creatinine <=> Creatine. Creatinine + H2O <=> Creatine (R01884, EC 3.5.2.10). Catalysed by creatinine amidohydrolase: LPB072_03220.
- 3'-Phosphoadenylyl sulfate <=> Adenylyl sulfate. 3'-Phosphoadenylyl sulfate + H2O <=> Adenylyl sulfate + Orthophosphate (R00508, EC 3.1.3.7). Catalysed by 3'(2'), 5'-bisphosphate nucleotidase: LPB072_10355.
- Parapyruvate <=> Pyruvate. Parapyruvate <=> 2 Pyruvate (R00008, EC 4.1.3.17). Catalysed by 4-hydroxy-4-methyl-2-oxoglutarate aldolase: LPB072_16080.
- Raffinose <=> Sucrose. Raffinose + H2O <=> D-Galactose + Sucrose (R01103, EC 3.2.1.22). Catalysed by alpha-galactosidase: LPB072_01690.
- Melibiose <=> D-Glucose. Melibiose + H2O <=> D-Galactose + D-Glucose (R01101, EC 3.2.1.22). Catalysed by alpha-galactosidase: LPB072_01690.
- D-Gal alpha 1->6D-Gal alpha 1->6D-Glucose <=> D-Galactose. D-Gal alpha 1->6D-Gal alpha 1->6D-Glucose + H2O <=> D-Galactose + Melibiose (R05549, EC 3.2.1.22). Catalysed by alpha-galactosidase: LPB072_01690.
- Raffinose <=> Stachyose. Stachyose + H2O <=> Raffinose + D-Galactose (R03634, EC 3.2.1.22). Catalysed by alpha-galactosidase: LPB072_01690.
- sn-Glycerol 3-phosphate <=> Glycerone phosphate. sn-Glycerol 3-phosphate + NAD+ <=> Glycerone phosphate + NADH + H+ (R00842, EC 1.1.1.94). Catalysed by glycerol-3-phosphate dehydrogenase (NAD(P)+): LPB072_05235.
- sn-Glycerol 3-phosphate <=> Glycerone phosphate. sn-Glycerol 3-phosphate + NADP+ <=> Glycerone phosphate + NADPH + H+ (R00844, EC 1.1.1.94). Catalysed by glycerol-3-phosphate dehydrogenase (NAD(P)+): LPB072_05235.
- sn-Glycerol 3-phosphate <=> Glycerol. ATP + Glycerol <=> ADP + sn-Glycerol 3-phosphate (R00847, EC 2.7.1.30). Catalysed by glycerol kinase: LPB072_03720.
- sn-Glycerol 3-phosphate <=> Glycerone phosphate. sn-Glycerol 3-phosphate + FAD <=> Glycerone phosphate + FADH2 (R00848, EC 1.1.5.3). Catalysed by glycerol-3-phosphate dehydrogenase: LPB072_03760.
- sn-Glycerol 3-phosphate <=> 1-Acyl-sn-glycerol 3-phosphate. Acyl phosphate + sn-Glycerol 3-phosphate <=> 1-Acyl-sn-glycerol 3-phosphate + Orthophosphate (R12241, EC 2.3.1.275). Catalysed by acyl phosphate:glycerol-3-phosphate acyltransferase: LPB072_05360.
- 1-Organyl-2-lyso-sn-glycero-3-phosphocholine <=> 1-Radyl-2-acyl-sn-glycero-3-phosphocholine. 1-Radyl-2-acyl-sn-glycero-3-phosphocholine + H2O <=> 1-Organyl-2-lyso-sn-glycero-3-phosphocholine + Carboxylate (R07387, EC 3.1.1.4). Catalysed by phospholipase A1/A2: LPB072_18815.
- 1,2-Diacyl-sn-glycerol <=> Phosphatidate. ATP + 1,2-Diacyl-sn-glycerol <=> ADP + Phosphatidate (R02240, EC 2.7.1.107). Catalysed by diacylglycerol kinase (ATP): LPB072_09985.
- Lactosylceramide <=> Globotriaosylceramide. H2O + Globotriaosylceramide <=> D-Galactose + Lactosylceramide (R05961, EC 3.2.1.22). Catalysed by alpha-galactosidase: LPB072_01690.
- Ethanolamine <=> Acetaldehyde. Ethanolamine <=> Acetaldehyde + Ammonia (R00749, EC 4.3.1.7). Catalysed by ethanolamine ammonia-lyase large subunit: LPB072_02330; ethanolamine ammonia-lyase small subunit: LPB072_02335.
- CDP-diacylglycerol <=> Phosphatidylglycerophosphate. CDP-diacylglycerol + sn-Glycerol 3-phosphate <=> CMP + Phosphatidylglycerophosphate (R01801, EC 2.7.8.5). Catalysed by CDP-diacylglycerol---glycerol-3-phosphate 3-phosphatidyltransferase: LPB072_14115.
- Phosphatidylglycerophosphate <=> Phosphatidylglycerol. Phosphatidylglycerophosphate + H2O <=> Phosphatidylglycerol + Orthophosphate (R02029, EC 3.1.3.27). Catalysed by phosphatidylglycerophosphatase A: LPB072_21575.
- Cardiolipin <=> Phosphatidylglycerol. 2 Phosphatidylglycerol <=> Cardiolipin + Glycerol (R07390, EC 2.7.8.-). Catalysed by cardiolipin synthase A/B: LPB072_05165.
- D-Glucose 6-phosphate <=> D-Glucose. ATP + D-Glucose <=> ADP + D-Glucose 6-phosphate (R00299, EC 2.7.1.2). Catalysed by glucokinase: LPB072_14870.
- D-Glucose 6-phosphate <=> D-Fructose 6-phosphate (R00771, EC 5.3.1.9). Catalysed by glucose-6-phosphate isomerase: LPB072_14930.
- D-Ornithine <=> 5-Amino-2-oxopentanoic acid. D-Ornithine + 2-Oxo acid <=> 5-Amino-2-oxopentanoic acid + D-Amino acid (R02459, EC 2.6.1.21). Catalysed by D-alanine transaminase: LPB072_03275.
- Glutathione <=> Cys-Gly. Glutathione + H2O <=> Cys-Gly + L-Glutamate (R00494, EC 3.4.19.13). Catalysed by gamma-glutamyltranspeptidase / glutathione hydrolase: LPB072_15955.
- Cys-Gly <=> Glycine + L-Cysteine. Cys-Gly + H2O <=> L-Cysteine + Glycine (R00899, EC 3.4.11.1, 3.4.11.2). Catalysed by leucyl aminopeptidase: LPB072_10340; aminopeptidase N: LPB072_05310.
- Glutathione <=> (5-L-Glutamyl)-L-amino acid. Glutathione + L-Amino acid <=> Cys-Gly + (5-L-Glutamyl)-L-amino acid (R01262, EC 2.3.2.2). Catalysed by gamma-glutamyltranspeptidase / glutathione hydrolase: LPB072_15955.
- Glutathione <=> R-S-Glutathione. RX + Glutathione <=> Halide + R-S-Glutathione (R03522, EC 2.5.1.18). Catalysed by glutathione S-transferase: LPB072_00385, LPB072_01145, LPB072_01855, LPB072_02200, LPB072_02570, LPB072_02580, LPB072_03565, LPB072_09270, LPB072_09345, LPB072_13540, LPB072_16275, LPB072_19315, LPB072_19905, LPB072_21950, LPB072_22400, LPB072_22540.
- R-S-Glutathione <=> R-S-Cysteinylglycine. R-S-Glutathione + H2O <=> R-S-Cysteinylglycine + L-Glutamate (R03916, EC 2.3.2.2). Catalysed by gamma-glutamyltranspeptidase / glutathione hydrolase: LPB072_15955.
- R-S-Cysteinylglycine <=> S-Substituted L-cysteine. R-S-Cysteinylglycine + H2O <=> S-Substituted L-cysteine + Glycine (R04951, EC 3.4.11.1, 3.4.11.2). Catalysed by leucyl aminopeptidase: LPB072_10340; aminopeptidase N: LPB072_05310.
- Glutathione disulfide <=> Glutathione. 2 Glutathione + NADP+ <=> Glutathione disulfide + NADPH + H+ (R00115, EC 1.8.1.7). Catalysed by glutathione reductase (NADPH): LPB072_03540.
- Glutathione <=> 5-Oxoproline + Cys-Gly. Glutathione <=> Cys-Gly + 5-Oxoproline (R11861, EC 4.3.2.7). Catalysed by glutathione-specific gamma-glutamylcyclotransferase: LPB072_15505.
- Glutathione disulfide <=> Glutathione. Hydrogen peroxide + 2 Glutathione <=> Glutathione disulfide + 2 H2O (R00274, EC 1.11.1.9). Catalysed by glutathione peroxidase: LPB072_06325.
- Glutathione disulfide <=> Glutathione. 2 Glutathione + ROOH <=> Glutathione disulfide + H2O + ROH (R12578, EC 1.11.1.27). Catalysed by glutaredoxin/glutathione-dependent peroxiredoxin: LPB072_01970.
- Nitroalkane <=> Nitrite. Ethylnitronate + Oxygen + Reduced FMN <=> Acetaldehyde + Nitrite + FMN + H2O (R00025, EC 1.13.12.16). Catalysed by nitronate monooxygenase: LPB072_01765, LPB072_06605, LPB072_09030.
- Peptide <=> L-Proline. Peptide + H2O <=> L-Proline + Peptide (R00135, EC 3.4.11.5). Catalysed by proline iminopeptidase: LPB072_05450, LPB072_13625.
- (R)-Malate <=> Pyruvate. (R)-Malate + NAD+ <=> Pyruvate + CO2 + NADH + H+ (R00215, EC 1.1.1.83). Catalysed by tartrate dehydrogenase/decarboxylase / D-malate dehydrogenase: LPB072_14105.
- 4-Carboxy-4-hydroxy-2-oxoadipate <=> Oxaloacetate. 4-Carboxy-4-hydroxy-2-oxoadipate <=> Oxaloacetate + Pyruvate (R00350, EC 4.1.3.17). Catalysed by 4-hydroxy-4-methyl-2-oxoglutarate aldolase: LPB072_16080.
- 4-Hydroxy-2-oxoglutarate <=> Glyoxylate. 4-Hydroxy-2-oxoglutarate <=> Pyruvate + Glyoxylate (R00470, EC 4.1.3.42). Catalysed by 2-dehydro-3-deoxyphosphogluconate aldolase / (4S)-4-hydroxy-2-oxoglutarate aldolase: LPB072_14925.
- L-Asparagine <=> L-Aspartate. L-Asparagine + H2O <=> L-Aspartate + Ammonia (R00485, EC 3.5.1.1). Catalysed by L-asparaginase: LPB072_12970.
- L-Asparagine <=> L-Aspartate. ATP + L-Aspartate + L-Glutamine + H2O <=> AMP + Diphosphate + L-Asparagine + L-Glutamate (R00578, EC 6.3.5.4). Catalysed by asparagine synthase (glutamine-hydrolysing): LPB072_07055, LPB072_07105.
- ITP <=> IMP. ITP + H2O <=> IMP + Diphosphate (R00720, EC 3.6.1.66). Catalysed by XTP/dITP diphosphohydrolase: LPB072_05290.
- ITP <=> IDP. ATP + IDP <=> ADP + ITP (R00722, EC 2.7.4.6). Catalysed by nucleoside-diphosphate kinase: LPB072_10750.
- Ethanol <=> Acetaldehyde. Ethanol + NAD+ <=> Acetaldehyde + NADH + H+ (R00754, EC 1.1.1.1). Catalysed by S-(hydroxymethyl)glutathione dehydrogenase / alcohol dehydrogenase: LPB072_05950, LPB072_16510.
- Mannitol <=> D-Fructose. Mannitol + NAD+ <=> D-Fructose + NADH + H+ (R00868, EC 1.1.1.11). Catalysed by D-arabinitol 4-dehydrogenase: LPB072_06635.
- D-Ribose <=> D-Ribose 5-phosphate. ATP + D-Ribose <=> ADP + D-Ribose 5-phosphate (R01051, EC 2.7.1.15). Catalysed by ribokinase: LPB072_21045.
- ADP-ribose <=> D-Ribose 5-phosphate. ADP-ribose + H2O <=> AMP + D-Ribose 5-phosphate (R01054, EC 3.6.1.13, 3.6.1.-). Catalysed by ADP-ribose diphosphatase: LPB072_17045.
- Butanal <=> Butanoyl-CoA. Butanal + CoA + NAD+ <=> Butanoyl-CoA + NADH + H+ (R01172, EC 1.2.1.10, 1.2.1.87). Catalysed by acetaldehyde/propanal dehydrogenase: LPB072_18195.
- O-Acetyl-L-homoserine <=> L-Homocysteine. O-Acetyl-L-homoserine + Hydrogen sulfide <=> L-Homocysteine + Acetate (R01287, EC 2.5.1.49). Catalysed by O-acetylhomoserine (thiol)-lyase: LPB072_09330, LPB072_20125.
- Acyl-[acyl-carrier protein] <=> trans-2,3-Dehydroacyl-[acyl-carrier protein]. Acyl-[acyl-carrier protein] + NADP+ <=> trans-2,3-Dehydroacyl-[acyl-carrier protein] + NADPH + H+ (R01404, EC 1.3.1.10). Catalysed by enoyl-[acyl-carrier protein] reductase I: LPB072_13120, LPB072_21830.
- D-Xylose <=> D-Xylulose (R01432, EC 5.3.1.5). Catalysed by xylose isomerase: LPB072_03170.
- Cob(I)alamin <=> Cobamide coenzyme. ATP + Cob(I)alamin <=> Triphosphate + Cobamide coenzyme (R01492, EC 2.5.1.17). Catalysed by cob(I)alamin adenosyltransferase: LPB072_00780; cob(I)alamin adenosyltransferase: LPB072_09575.
